Pathway: ABC transporters - Rhodococcus sp. M8-50
KEGG pathway rhos02010
Organism: Rhodococcus sp. M8-50 (Prokaryotes > Bacteria > Actinomycetota > Rhodococcus)
Derived from the reference map by orthology, which does not show that the pathway is active here.
Only part of this genome's gene assignments is listed here.
Class: Environmental Information Processing > Membrane transport

[Interactions and regulation (reference wiring, genes placed by orthology)]
- Key: -> activation, -| inhibition, => induced expression, =| repressed expression, --- binding, -+- dissociation, ..> indirect effect, -/- lost interaction, ... state change.
- Sulfate/Thiosulfate is linked to cysT (relation type not given)
- Orthophosphate is linked to the complex of pstA + pstC + pstS (relation type not given)
- L-Glutamine is linked to QWW67_24730 [glnH] (relation type not given)
- Orthophosphoric monoester is linked to the complex of phnC + phnE (relation type not given)
- Fe3+ is linked to QWW67_14300 [afuA] (relation type not given)
- Molybdate is linked to modA (relation type not given)
- Maltose/Maltodextrin is linked to ugpC (relation type not given)
- Betaine/Choline/L-Proline is linked to QWW67_26475 [opuC] (relation type not given)
- Galactose oligosaccharide/Cyclomaltodextrin/Maltodextrin is linked to ugpC (relation type not given)
- L-Valine/L-Leucine/L-Isoleucine is linked to QWW67_11905 [livK] (relation type not given)
- Melibiose/Raffinose/Isomaltotriose is linked to ugpC (relation type not given)
- Mannitol/D-Sorbitol is linked to ugpC (relation type not given)
- Urea is linked to the complex of urtE + urtD + urtC + urtB (relation type not given)
- Sucrose/Maltose/alpha,alpha-Trehalose is linked to ugpC (relation type not given)
- Cellobiose is linked to ugpC (relation type not given)
- alpha-1,5-L-Arabinobiose/alpha-1,5-L-Arabinotriose/alpha-1,5-L-Arabinotetraose is linked to ugpC (relation type not given)
- Chitobiose is linked to ugpC (relation type not given)
- Phospholipid is linked to the complex of QWW67_08705 [mlaE] + QWW67_08700 [mlaD] (relation type not given)
- D-Glucose/D-Mannose is linked to ugpC (relation type not given)
- AI-2/D-Ribose/D-Xylose is linked to QWW67_16290 [rbsB] (relation type not given)
- Cobalt ion is linked to the complex of cbiQ + QWW67_20360 [cbiN] (relation type not given)
- Nickel is linked to cbiQ (relation type not given)
- sn-Glycerol 3-phosphate is linked to the complex of ugpC + QWW67_13305 [ugpE] (relation type not given)

[Genes]
- QWW67_11905: ABC transporter substrate-binding protein [K01999]
- cbiQ (QWW67_20355): cobalt/nickel transport system permease protein [K02008]
- cbiQ (QWW67_28325): cobalt/nickel transport system permease protein [K02008]
- QWW67_20360: PDGLE domain-containing protein [K02009]
- QWW67_14300: extracellular solute-binding protein [K02012]
- modA (QWW67_17235): molybdate transport system substrate-binding protein [K02020]
- pstC (QWW67_22780): phosphate transport system permease protein [K02037]
- pstA (QWW67_22785): phosphate transport system permease protein [K02038]
- pstS (QWW67_22775): phosphate transport system substrate-binding protein [K02040]
- phnC (QWW67_24445): phosphonate transport system ATP-binding protein [K02041; EC 7.3.2.2]
- phnE (QWW67_24450): phosphonate transport system permease protein [K02042]
- cysT (QWW67_16360): sulfate/thiosulfate transport system permease protein [K02046]
- QWW67_08705: ABC transporter permease [K02066]
- QWW67_08700: MCE family protein [K02067]
- QWW67_13305: carbohydrate ABC transporter permease [K05815]
- ugpC (QWW67_13295): sn-glycerol 3-phosphate transport system ATP-binding protein [K05816; EC 7.6.2.10]
- QWW67_26475: glycine betaine ABC transporter substrate-binding protein [K05845]
- ftsX (QWW67_06550): cell division transport system permease protein [K09811]
- ftsE (QWW67_06555): cell division transport system ATP-binding protein [K09812]
- QWW67_24730: amino acid ABC transporter substrate-binding protein/permease [K10036]
- ugpC (QWW67_03530): multiple sugar transport system ATP-binding protein [K10112; EC 7.5.2.-]
- ugpC (QWW67_16730): multiple sugar transport system ATP-binding protein [K10112; EC 7.5.2.-]
- ugpC (QWW67_25915): multiple sugar transport system ATP-binding protein [K10112; EC 7.5.2.-]
- ugpC (QWW67_26410): multiple sugar transport system ATP-binding protein [K10112; EC 7.5.2.-]
- QWW67_16290: substrate-binding domain-containing protein [K10439]
- urtB (QWW67_09565): urea transport system permease protein [K11960]
- urtC (QWW67_09570): urea transport system permease protein [K11961]
- urtD (QWW67_09575): urea transport system ATP-binding protein [K11962]
- urtE (QWW67_09580): urea transport system ATP-binding protein [K11963]
- cydC (QWW67_22725): ATP-binding cassette, subfamily C, bacterial CydC [K16012]
- cydD (QWW67_22720): ATP-binding cassette, subfamily C, bacterial CydD [K16013]
- QWW67_16355: sulfate ABC transporter substrate-binding protein [K23163]
